1828556.0 (lanl/friendlyNets): Galactose metabolism
Organism: Butyricicoccus sp. N54.MGS-46
4 reactions and 5 genes.
The model file names no subsystems; reactions are grouped by the subsystem or pathway that their identifiers have in BiGG, VMH, KEGG or MetaCyc, so a group may be only a fragment of its pathway.

- UDP-galactose <-> UDP-D-galacto-1,4-furanose in the cytosol. UDP-D-galactopyranose furanomutase (EC 5.4.99.9), encoded by WP_270478298.1.
- NAD + Galactitol 1-phosphate <-> NADH + H+ + D-Tagatose 6-phosphate in the cytosol. Galactitol-1-phosphate:NAD oxidoreductase (EC 1.1.1.-, 1.1.1.251), encoded by WP_118479008.1.
- D-Tagatose 6-phosphate + ATP -> D-Tagatose 1,6-biphosphate + ADP + H+ in the cytosol. ATP:D-tagatose-6-phosphate 1-phosphotransferase (EC 2.7.1.11, 2.7.1.144, 2.7.1.56), encoded by WP_118479472.1 or WP_118478136.1.
- N-Acetyl-D-galactosamine 6-phosphate + H2O <-> D-Galactosamine 6-phosphate + Acetate in the cytosol. N-Acetyl-D-galactosamine 6-phosphate amidohydrolase (EC 3.5.1.25), encoded by WP_118648346.1.